Citric Acid Cycle in Synechococcus elongatus PCC 7942 = FACHB-805
Subsystem of iMS837_ALA_acetate (SBGlab/GEM-Synechococcus-elongatus-PCC-7942-iMS837), a genome-scale metabolic model of Synechococcus elongatus PCC 7942 = FACHB-805. It holds 5 reactions and 4 genes.
The model file names no subsystems; reactions are grouped by the subsystem or pathway that their identifiers have in BiGG, VMH, KEGG or MetaCyc, so a group may be only a fragment of its pathway.

- Fumarate + H2O ⇌ (S)-Malate in the cytosol. Fumarase (EC 4.2.1.2), encoded by Synpcc7942_1007.
- (S)-Malate + NADP+ ⇌ H+ + Oxaloacetate + NADPH in the cytosol. Malate dehydrogenase (EC 1.1.1.299, 1.1.1.37), no gene assigned.
- H2O + Oxaloacetate + Acetyl-CoA → CoA + Citrate + H+ in the cytosol. Citrate synthase (EC 2.3.3.1, 2.3.3.16, 2.3.3.3), encoded by Synpcc7942_0612.
- Citrate ⇌ Isocitrate in the cytosol. Aconitase (EC 4.2.1.3), encoded by Synpcc7942_0903.
- NADP+ + Isocitrate → CO2 + NADPH + 2-Oxoglutarate in the cytosol. Isocitrate dehydrogenase (NADP) (EC 1.1.1.42), encoded by Synpcc7942_1719.

Genes: Synpcc7942_1007, Synpcc7942_0903, Synpcc7942_0612, Synpcc7942_1719